KG9_re.fbamodel (YunliEricHsieh/IMIC): Transport
Organism: an organism or community that the file does not name
26 reactions and 30 genes.
The model file names no subsystems; reactions are grouped by the subsystem or pathway that their identifiers have in BiGG, VMH, KEGG or MetaCyc, so a group may be only a fragment of its pathway.

1. phosphate-transporting ATPase, EC 3.6.3.27, 7.3.2.1
   H2O [cytosol] + ATP [cytosol] + Phosphate [extracellular space] => ADP [cytosol] + 2 Phosphate [cytosol] + H+ [cytosol]
   Genes: gene-HLX52_10910 or gene-HLX52_10915 or gene-HLX52_10925 or (gene-HLX52_11130 and gene-HLX52_02575) or gene-HLX52_10920

2. nitrate transport in via proton symport
   H+ [extracellular space] + Nitrate [extracellular space] => H+ [cytosol] + Nitrate [cytosol]
   Genes: gene-HLX52_03050

3. sulfate transport in via proton symport, EC 2.A.53.-.-
   Sulfate [extracellular space] + H+ [extracellular space] <=> Sulfate [cytosol] + H+ [cytosol]
   Genes: gene-HLX52_10810

4. Methane Transport
   Methane [extracellular space] <=> Methane [cytosol]

5. Lead (Pb+2) ABC transporter
   H2O [cytosol] + ATP [cytosol] + Pb [cytosol] => ADP [cytosol] + Phosphate [cytosol] + H+ [cytosol] + Pb [extracellular space]
   Genes: gene-HLX52_00290 and gene-HLX52_00495 and gene-HLX52_00705

6. phosphate ABC transporter permease protein
   PPi [cytosol] + H+ [cytosol] => PPi [extracellular space] + H+ [extracellular space]
   Genes: gene-HLX52_10475

7. Cadmium-translocating P-type ATPase, EC 3.6.3.46, 3.6.3.3
   H2O [cytosol] + ATP [cytosol] + Cd2+ [cytosol] => ADP [cytosol] + Phosphate [cytosol] + H+ [cytosol] + Cd2+ [extracellular space]
   Genes: gene-HLX52_00290 and gene-HLX52_00495 and gene-HLX52_00705

8. cadminum transport out via antiport
   H+ [extracellular space] + K+ [extracellular space] + Cd2+ [cytosol] <=> H+ [cytosol] + K+ [cytosol] + Cd2+ [extracellular space]
   Genes: gene-HLX52_04465 and gene-HLX52_06810 and gene-HLX52_00450 and gene-HLX52_00240 and gene-HLX52_00210 and gene-HLX52_00445 and gene-HLX52_03775

9. calcium transport in/out via proton antiporter, EC 2.A.19.-.-
   Ca2+ [cytosol] + H+ [extracellular space] <=> Ca2+ [extracellular space] + H+ [cytosol]
   Genes: gene-HLX52_05285

10. Copper transport via ABC system
   H2O [cytosol] + ATP [cytosol] + Cu2+ [extracellular space] => ADP [cytosol] + Phosphate [cytosol] + Cu2+ [cytosol] + H+ [cytosol]
   Genes: gene-HLX52_07710 and gene-HLX52_00290 and gene-HLX52_00495 and gene-HLX52_00705

11. transport of (r)-3-hydroxybutanoate [extraorganism-cytosol](passive)
   (R)-3-Hydroxybutanoate [extracellular space] <=> (R)-3-Hydroxybutanoate [cytosol]
   Genes: gene-HLX52_10695

12. Heme transport via ABC system
   H2O [cytosol] + ATP [cytosol] + Heme [extracellular space] => ADP [cytosol] + Phosphate [cytosol] + Heme [cytosol] + H+ [cytosol]
   Genes: gene-HLX52_05070 or gene-HLX52_05075 or gene-HLX52_05065 or gene-HLX52_05080

13. Mg2+-importing ATPase, EC 3.6.3.2
   H2O [cytosol] + ATP [cytosol] + Mg [extracellular space] => ADP [cytosol] + Phosphate [cytosol] + H+ [cytosol] + Mg [cytosol]

14. ZN2t4
   Zn2+ [cytosol] + H+ [extracellular space] + K+ [extracellular space] <=> Zn2+ [extracellular space] + H+ [cytosol] + K+ [cytosol]
   Genes: gene-HLX52_04465 and gene-HLX52_06810 and gene-HLX52_00450 and gene-HLX52_00240 and gene-HLX52_00210 and gene-HLX52_00445 and gene-HLX52_03775

15. cobalt (Co+2) transport via diffusion (extracellular to periplasm)
   Co2+ [cytosol] <=> Co2+ [extracellular space]
   Genes: gene-HLX52_05295

16. cytochrome-c oxidase (H+/e- = 2), EC 1.9.3.1
   0.5 O2 [cytosol] + 6 H+ [cytosol] + 2 Cytochrome c2+ [cytosol] => H2O [cytosol] + 4 H+ [extracellular space] + 2 Cytochrome c3+ [cytosol]
   Genes: gene-HLX52_02645 and gene-HLX52_02660 and gene-HLX52_02650

17. riboflavin transport in via proton symport
   Riboflavin [extracellular space] + H+ [extracellular space] <=> H+ [cytosol] + Riboflavin [cytosol]

18. Branched chain amino acid:H+ symporter (Leucine)
   H+ [extracellular space] + L-Leucine [extracellular space] <=> L-Leucine [cytosol] + H+ [cytosol]

19. Pyridoxal transport
   Pyridoxal [extracellular space] <=> Pyridoxal [cytosol]

20. L-tryptophan transport in via proton symport, EC 2.A.3.1.-
   H+ [extracellular space] + L-Tryptophan [extracellular space] <=> L-Tryptophan [cytosol] + H+ [cytosol]

21. HISt2
   L-Histidine [extracellular space] + H+ [extracellular space] <=> H+ [cytosol] + L-Histidine [cytosol]

22. folate transport via proton simport
   Folate [extracellular space] + H+ [extracellular space] <=> H+ [cytosol] + Folate [cytosol]

23. Branched chain amino acid:H+ symporter (Isoleucine)
   L-Isoleucine [extracellular space] + H+ [extracellular space] <=> L-Isoleucine [cytosol] + H+ [cytosol]

24. cytochrome-c oxidase (2 protons translocated)
   6 H+ [cytosol] + Cytochrome-C-red [cytosol] + 0.5 O2 [cytosol] => H2O [cytosol] + Cytochrome-C-ox [cytosol] + 4 H+ [extracellular space]

25. sul00010_c0
   3 H+ [cytosol] + Formate [cytosol] + 2 Cytochrome-C-ox [cytosol] => H+ [extracellular space] + 2 Cytochrome-C-red [cytosol] + CO2 [cytosol]

26. cytochrome-c reductase (menaquinol: 2 protons)
   2 Cytochrome-C-ox [cytosol] + Menaquinol 8 [cytosol] => Menaquinone 8 [cytosol] + 2 Cytochrome-C-red [cytosol] + 2 H+ [extracellular space]

Genes: gene-HLX52_10910, gene-HLX52_10915, gene-HLX52_10925, gene-HLX52_11130, gene-HLX52_02575, gene-HLX52_10920, gene-HLX52_03050, gene-HLX52_10810, gene-HLX52_00290, gene-HLX52_00495, gene-HLX52_00705, gene-HLX52_10475, gene-HLX52_05285, gene-HLX52_07710, gene-HLX52_10695, gene-HLX52_05070, gene-HLX52_05075, gene-HLX52_05065, gene-HLX52_05080, gene-HLX52_04465, gene-HLX52_06810, gene-HLX52_00450, gene-HLX52_00240, gene-HLX52_00210, gene-HLX52_00445, gene-HLX52_03775, gene-HLX52_05295, gene-HLX52_02645, gene-HLX52_02660, gene-HLX52_02650